One subsystem of Male whole body metabolic reconstruction, Harvey. (Digital-Metabolic-Twin-Centre/gpuGEM), a genome-scale metabolic model of Homo sapiens: 47122 reactions and 439 genes (part 224 of 230).
The model file names no subsystems; reactions are grouped by the subsystem or pathway that their identifiers have in BiGG, VMH, KEGG or MetaCyc, so a group may be only a fragment of its pathway.

reaction | equation | compartment | EC | gene rule | PMID
Skin_dma_DIFF(c)_[swS] | Skin_dma [cytosol] → Skin_dma [swS] | several | - | - | -
Skin_EX_dma(swS)_[sw] | Skin_dma [swS] ⇌ dma [sw] | several | - | - | -
Skin_etoh_DIFF(c)_[swS] | Skin_etoh [cytosol] → Skin_etoh [swS] | several | - | - | -
Skin_EX_etoh(swS)_[sw] | Skin_etoh [swS] ⇌ etoh [sw] | several | - | - | -
Skin_acon_C_DIFF(c)_[swS] | Skin_acon_C [cytosol] → Skin_acon_C [swS] | several | - | - | -
Skin_EX_acon_C(swS)_[sw] | Skin_acon_C [swS] ⇌ acon_C [sw] | several | - | - | -
Skin_acac_DIFF(c)_[swS] | Skin_acac [cytosol] → Skin_acac [swS] | several | - | - | -
Skin_EX_acac(swS)_[sw] | Skin_acac [swS] ⇌ acac [sw] | several | - | - | -
Skin_nacasp_DIFF(c)_[swS] | Skin_nacasp [cytosol] → Skin_nacasp [swS] | several | - | - | -
Skin_EX_nacasp(swS)_[sw] | Skin_nacasp [swS] ⇌ nacasp [sw] | several | - | - | -
Skin_ccmuac_DIFF(c)_[swS] | Skin_ccmuac [cytosol] → Skin_ccmuac [swS] | several | - | - | -
Skin_EX_ccmuac(swS)_[sw] | Skin_ccmuac [swS] ⇌ ccmuac [sw] | several | - | - | -
Skin_tym_DIFF(c)_[swS] | Skin_tym [cytosol] → Skin_tym [swS] | several | - | - | -
Skin_EX_tym(swS)_[sw] | Skin_tym [swS] ⇌ tym [sw] | several | - | - | -
Skin_4hpro_LT_DIFF(c)_[swS] | Skin_4hpro_LT [cytosol] → Skin_4hpro_LT [swS] | several | - | - | -
Skin_EX_4hpro_LT(swS)_[sw] | Skin_4hpro_LT [swS] ⇌ 4hpro_LT [sw] | several | - | - | -
Skin_ins_DIFF(c)_[swS] | Skin_ins [cytosol] → Skin_ins [swS] | several | - | - | -
Skin_EX_ins(swS)_[sw] | Skin_ins [swS] ⇌ ins [sw] | several | - | - | -
Skin_urate_DIFF(c)_[swS] | Skin_urate [cytosol] → Skin_urate [swS] | several | - | - | -
Skin_EX_urate(swS)_[sw] | Skin_urate [swS] ⇌ Urate C5H4N4O3 [sw] | several | - | - | -
Skin_C08261_DIFF(c)_[swS] | Skin_C08261 [cytosol] → Skin_C08261 [swS] | several | - | - | -
Skin_EX_C08261(swS)_[sw] | Skin_C08261 [swS] ⇌ C08261 [sw] | several | - | - | -
Skin_malttr_DIFF(c)_[swS] | Skin_malttr [cytosol] → Skin_malttr [swS] | several | - | - | -
Skin_EX_malttr(swS)_[sw] | Skin_malttr [swS] ⇌ malttr [sw] | several | - | - | -
Lung_EX_co2(a)_[aL] | Lung_co2 [aL] ⇌ CO2 [a] | several | - | - | -
Lung_EX_o2(a)_[aL] | Lung_o2 [aL] ⇌ O2 [a] | several | - | - | -
Gall_EX_pro_L[bpG]_[bp] | Gall_pro_L [bpG] → pro_L [bp] | several | - | - | -
Gall_EX_tyr_L[bpG]_[bd] | Gall_tyr_L [bpG] → tyr_L [bp] | several | - | - | -
Colon_DTTPtn | Colon_dttp [cytosol] ⇌ Colon_dttp [nucleus] | several | - | - | -
Colon_DATPtn | Colon_datp [cytosol] ⇌ Colon_datp [nucleus] | several | - | - | -
Colon_DGTPtn | Colon_dgtp [cytosol] ⇌ Colon_dgtp [nucleus] | several | - | - | -
LI_EX_Colon_biomass[luLI]_[fe] | Colon_biomass [luLI] → Colon_biomass [fe] | several | - | - | -
sIEC_DCTPtn | sIEC_dctp [cytosol] ⇌ sIEC_dctp [nucleus] | several | - | - | -
SI_EX_sIEC_biomass[luSI]_[luLI] | sIEC_biomass [luSI] → sIEC_biomass [luLI] | several | - | - | -
LI_EX_sIEC_biomass[luLI]_[fe] | sIEC_biomass [luLI] → sIEC_biomass [fe] | several | - | - | -
Stomach_DCYTt | Stomach_dcyt [extracellular space] ⇌ Stomach_dcyt [cytosol] | several | - | SLC29A2 | -
Stomach_HMR_8475 | Stomach_dcyt [cytosol] ⇌ Stomach_dcyt [mitochondrion] | several | - | SLC29A1 or SLC29A2 | -
Stomach_THYMDt1 | Stomach_thymd [extracellular space] ⇌ Stomach_thymd [cytosol] | several | - | SLC29A2 or SLC29A1 | -
Stomach_DTTPtn | Stomach_dttp [cytosol] ⇌ Stomach_dttp [nucleus] | several | - | - | -
Stomach_DATPtn | Stomach_datp [cytosol] ⇌ Stomach_datp [nucleus] | several | - | - | -
Stomach_DGTPtn | Stomach_dgtp [cytosol] ⇌ Stomach_dgtp [nucleus] | several | - | - | -
Stomach_DCTPtn | Stomach_dctp [cytosol] ⇌ Stomach_dctp [nucleus] | several | - | - | -
SI_EX_Stomach_biomass[lu]_[luSI] | Stomach_biomass [lu] → Stomach_biomass [luSI] | several | - | - | -
SI_EX_Stomach_biomass[luSI]_[luLI] | Stomach_biomass [luSI] → Stomach_biomass [luLI] | several | - | - | -
LI_EX_Stomach_biomass[luLI]_[fe] | Stomach_biomass [luLI] → Stomach_biomass [fe] | several | - | - | -
Adipocytes_ELAIDt | Adipocytes_elaid [extracellular space] ⇌ Adipocytes_elaid [cytosol] | several | - | SLC27A2 | -
Adipocytes_CE4843td | Adipocytes_eidi1114ac [cytosol] ⇌ Adipocytes_eidi1114ac [extracellular space] | several | - | - | -
Adipocytes_ARACHDt2 | Adipocytes_arachd [cytosol] ⇌ Adipocytes_arachd [extracellular space] | several | - | SLC27A5 | -
Adipocytes_DLNLCGt | Adipocytes_dlnlcg [cytosol] ⇌ Adipocytes_dlnlcg [extracellular space] | several | - | SLC27A5 | -
Adipocytes_DDCAte | Adipocytes_ddca [cytosol] ⇌ Adipocytes_ddca [extracellular space] | several | - | SLC27A2 | -
Liver_EX_h2o[bdL]_[bd] | H2O [bd] → Liver_h2o [bdL] | several | - | - | -
GI_EX_starch1200[lu]_[d] | starch1200 [d] → starch1200 [lu] | several | - | - | -
SI_EX_starch1200[lu]_[luSI] | starch1200 [lu] → starch1200 [luSI] | several | - | - | -
SI_EX_starch1200[luSI]_[luLI] | starch1200 [luSI] → starch1200 [luLI] | several | - | - | -
LI_EX_starch1200[luLI]_[fe] | starch1200 [luLI] → starch1200 [fe] | several | - | - | -
GI_EX_mnl[lu]_[d] | mnl [d] → mnl [lu] | several | - | - | -
SI_EX_mnl[lu]_[luSI] | mnl [lu] → mnl [luSI] | several | - | - | -
SI_EX_mnl[luSI]_[luLI] | mnl [luSI] → mnl [luLI] | several | - | - | -
LI_EX_mnl[luLI]_[fe] | mnl [luLI] → mnl [fe] | several | - | - | -
GI_EX_glycogenb[lu]_[d] | glycogenb [d] → glycogenb [lu] | several | - | - | -
SI_EX_glycogenb[lu]_[luSI] | glycogenb [lu] → glycogenb [luSI] | several | - | - | -
SI_EX_glycogenb[luSI]_[luLI] | glycogenb [luSI] → glycogenb [luLI] | several | - | - | -
LI_EX_glycogenb[luLI]_[fe] | glycogenb [luLI] → glycogenb [fe] | several | - | - | -
GI_EX_cellul[lu]_[d] | cellul [d] → cellul [lu] | several | - | - | -
SI_EX_cellul[lu]_[luSI] | cellul [lu] → cellul [luSI] | several | - | - | -
SI_EX_cellul[luSI]_[luLI] | cellul [luSI] → cellul [luLI] | several | - | - | -
LI_EX_cellul[luLI]_[fe] | cellul [luLI] → cellul [fe] | several | - | - | -
GI_EX_CE4843[lu]_[d] | CE4843 [d] → CE4843 [lu] | several | - | - | -
SI_EX_CE4843[lu]_[luSI] | CE4843 [lu] → CE4843 [luSI] | several | - | - | -
SI_EX_CE4843[luSI]_[luLI] | CE4843 [luSI] → CE4843 [luLI] | several | - | - | -
LI_EX_CE4843[luLI]_[fe] | CE4843 [luLI] → CE4843 [fe] | several | - | - | -
GI_EX_lpam[lu]_[d] | lpam [d] → lpam [lu] | several | - | - | -
SI_EX_lpam[lu]_[luSI] | lpam [lu] → lpam [luSI] | several | - | - | -
SI_EX_lpam[luSI]_[luLI] | lpam [luSI] → lpam [luLI] | several | - | - | -
LI_EX_lpam[luLI]_[fe] | lpam [luLI] → lpam [fe] | several | - | - | -
GI_EX_sel[lu]_[d] | sel [d] → sel [lu] | several | - | - | -
SI_EX_sel[lu]_[luSI] | sel [lu] → sel [luSI] | several | - | - | -
SI_EX_sel[luSI]_[luLI] | sel [luSI] → sel [luLI] | several | - | - | -
LI_EX_sel[luLI]_[fe] | sel [luLI] → sel [fe] | several | - | - | -
GI_EX_alaargcys[lu]_[d] | alaargcys [d] → alaargcys [lu] | several | - | - | -
SI_EX_alaargcys[lu]_[luSI] | alaargcys [lu] → alaargcys [luSI] | several | - | - | -
SI_EX_alaargcys[luSI]_[luLI] | alaargcys [luSI] → alaargcys [luLI] | several | - | - | -
LI_EX_alaargcys[luLI]_[fe] | alaargcys [luLI] → alaargcys [fe] | several | - | - | -
GI_EX_alaarggly[lu]_[d] | alaarggly [d] → alaarggly [lu] | several | - | - | -
SI_EX_alaarggly[lu]_[luSI] | alaarggly [lu] → alaarggly [luSI] | several | - | - | -
SI_EX_alaarggly[luSI]_[luLI] | alaarggly [luSI] → alaarggly [luLI] | several | - | - | -
LI_EX_alaarggly[luLI]_[fe] | alaarggly [luLI] → alaarggly [fe] | several | - | - | -
GI_EX_alaasnleu[lu]_[d] | alaasnleu [d] → alaasnleu [lu] | several | - | - | -
SI_EX_alaasnleu[lu]_[luSI] | alaasnleu [lu] → alaasnleu [luSI] | several | - | - | -
SI_EX_alaasnleu[luSI]_[luLI] | alaasnleu [luSI] → alaasnleu [luLI] | several | - | - | -
LI_EX_alaasnleu[luLI]_[fe] | alaasnleu [luLI] → alaasnleu [fe] | several | - | - | -
GI_EX_alaglylys[lu]_[d] | alaglylys [d] → alaglylys [lu] | several | - | - | -
SI_EX_alaglylys[lu]_[luSI] | alaglylys [lu] → alaglylys [luSI] | several | - | - | -
SI_EX_alaglylys[luSI]_[luLI] | alaglylys [luSI] → alaglylys [luLI] | several | - | - | -
LI_EX_alaglylys[luLI]_[fe] | alaglylys [luLI] → alaglylys [fe] | several | - | - | -
GI_EX_alahisala[lu]_[d] | alahisala [d] → alahisala [lu] | several | - | - | -
SI_EX_alahisala[lu]_[luSI] | alahisala [lu] → alahisala [luSI] | several | - | - | -
SI_EX_alahisala[luSI]_[luLI] | alahisala [luSI] → alahisala [luLI] | several | - | - | -
LI_EX_alahisala[luLI]_[fe] | alahisala [luLI] → alahisala [fe] | several | - | - | -
GI_EX_alalysthr[lu]_[d] | alalysthr [d] → alalysthr [lu] | several | - | - | -
SI_EX_alalysthr[lu]_[luSI] | alalysthr [lu] → alalysthr [luSI] | several | - | - | -
SI_EX_alalysthr[luSI]_[luLI] | alalysthr [luSI] → alalysthr [luLI] | several | - | - | -
LI_EX_alalysthr[luLI]_[fe] | alalysthr [luLI] → alalysthr [fe] | several | - | - | -
GI_EX_argalaala[lu]_[d] | argalaala [d] → argalaala [lu] | several | - | - | -
SI_EX_argalaala[lu]_[luSI] | argalaala [lu] → argalaala [luSI] | several | - | - | -
SI_EX_argalaala[luSI]_[luLI] | argalaala [luSI] → argalaala [luLI] | several | - | - | -
LI_EX_argalaala[luLI]_[fe] | argalaala [luLI] → argalaala [fe] | several | - | - | -
GI_EX_argalaphe[lu]_[d] | argalaphe [d] → argalaphe [lu] | several | - | - | -
SI_EX_argalaphe[lu]_[luSI] | argalaphe [lu] → argalaphe [luSI] | several | - | - | -
SI_EX_argalaphe[luSI]_[luLI] | argalaphe [luSI] → argalaphe [luLI] | several | - | - | -
LI_EX_argalaphe[luLI]_[fe] | argalaphe [luLI] → argalaphe [fe] | several | - | - | -
GI_EX_argalathr[lu]_[d] | argalathr [d] → argalathr [lu] | several | - | - | -
SI_EX_argalathr[lu]_[luSI] | argalathr [lu] → argalathr [luSI] | several | - | - | -
SI_EX_argalathr[luSI]_[luLI] | argalathr [luSI] → argalathr [luLI] | several | - | - | -
LI_EX_argalathr[luLI]_[fe] | argalathr [luLI] → argalathr [fe] | several | - | - | -
GI_EX_argarg[lu]_[d] | argarg [d] → argarg [lu] | several | - | - | -
SI_EX_argarg[lu]_[luSI] | argarg [lu] → argarg [luSI] | several | - | - | -
SI_EX_argarg[luSI]_[luLI] | argarg [luSI] → argarg [luLI] | several | - | - | -
LI_EX_argarg[luLI]_[fe] | argarg [luLI] → argarg [fe] | several | - | - | -
GI_EX_argarglys[lu]_[d] | argarglys [d] → argarglys [lu] | several | - | - | -
SI_EX_argarglys[lu]_[luSI] | argarglys [lu] → argarglys [luSI] | several | - | - | -
SI_EX_argarglys[luSI]_[luLI] | argarglys [luSI] → argarglys [luLI] | several | - | - | -
LI_EX_argarglys[luLI]_[fe] | argarglys [luLI] → argarglys [fe] | several | - | - | -
GI_EX_argargmet[lu]_[d] | argargmet [d] → argargmet [lu] | several | - | - | -
SI_EX_argargmet[lu]_[luSI] | argargmet [lu] → argargmet [luSI] | several | - | - | -
SI_EX_argargmet[luSI]_[luLI] | argargmet [luSI] → argargmet [luLI] | several | - | - | -
LI_EX_argargmet[luLI]_[fe] | argargmet [luLI] → argargmet [fe] | several | - | - | -
GI_EX_argcysgly[lu]_[d] | argcysgly [d] → argcysgly [lu] | several | - | - | -
SI_EX_argcysgly[lu]_[luSI] | argcysgly [lu] → argcysgly [luSI] | several | - | - | -
SI_EX_argcysgly[luSI]_[luLI] | argcysgly [luSI] → argcysgly [luLI] | several | - | - | -
LI_EX_argcysgly[luLI]_[fe] | argcysgly [luLI] → argcysgly [fe] | several | - | - | -
GI_EX_argcysser[lu]_[d] | argcysser [d] → argcysser [lu] | several | - | - | -
SI_EX_argcysser[lu]_[luSI] | argcysser [lu] → argcysser [luSI] | several | - | - | -
SI_EX_argcysser[luSI]_[luLI] | argcysser [luSI] → argcysser [luLI] | several | - | - | -
LI_EX_argcysser[luLI]_[fe] | argcysser [luLI] → argcysser [fe] | several | - | - | -
GI_EX_arggluglu[lu]_[d] | arggluglu [d] → arggluglu [lu] | several | - | - | -
SI_EX_arggluglu[lu]_[luSI] | arggluglu [lu] → arggluglu [luSI] | several | - | - | -
SI_EX_arggluglu[luSI]_[luLI] | arggluglu [luSI] → arggluglu [luLI] | several | - | - | -
LI_EX_arggluglu[luLI]_[fe] | arggluglu [luLI] → arggluglu [fe] | several | - | - | -
GI_EX_argglupro[lu]_[d] | argglupro [d] → argglupro [lu] | several | - | - | -
SI_EX_argglupro[lu]_[luSI] | argglupro [lu] → argglupro [luSI] | several | - | - | -
SI_EX_argglupro[luSI]_[luLI] | argglupro [luSI] → argglupro [luLI] | several | - | - | -
LI_EX_argglupro[luLI]_[fe] | argglupro [luLI] → argglupro [fe] | several | - | - | -
GI_EX_argglygly[lu]_[d] | argglygly [d] → argglygly [lu] | several | - | - | -
SI_EX_argglygly[lu]_[luSI] | argglygly [lu] → argglygly [luSI] | several | - | - | -
SI_EX_argglygly[luSI]_[luLI] | argglygly [luSI] → argglygly [luLI] | several | - | - | -
LI_EX_argglygly[luLI]_[fe] | argglygly [luLI] → argglygly [fe] | several | - | - | -
GI_EX_arghisthr[lu]_[d] | arghisthr [d] → arghisthr [lu] | several | - | - | -
SI_EX_arghisthr[lu]_[luSI] | arghisthr [lu] → arghisthr [luSI] | several | - | - | -
SI_EX_arghisthr[luSI]_[luLI] | arghisthr [luSI] → arghisthr [luLI] | several | - | - | -
LI_EX_arghisthr[luLI]_[fe] | arghisthr [luLI] → arghisthr [fe] | several | - | - | -
GI_EX_argleuphe[lu]_[d] | argleuphe [d] → argleuphe [lu] | several | - | - | -
SI_EX_argleuphe[lu]_[luSI] | argleuphe [lu] → argleuphe [luSI] | several | - | - | -
SI_EX_argleuphe[luSI]_[luLI] | argleuphe [luSI] → argleuphe [luLI] | several | - | - | -
LI_EX_argleuphe[luLI]_[fe] | argleuphe [luLI] → argleuphe [fe] | several | - | - | -
GI_EX_arglysasp[lu]_[d] | arglysasp [d] → arglysasp [lu] | several | - | - | -
SI_EX_arglysasp[lu]_[luSI] | arglysasp [lu] → arglysasp [luSI] | several | - | - | -
SI_EX_arglysasp[luSI]_[luLI] | arglysasp [luSI] → arglysasp [luLI] | several | - | - | -
LI_EX_arglysasp[luLI]_[fe] | arglysasp [luLI] → arglysasp [fe] | several | - | - | -
GI_EX_argphearg[lu]_[d] | argphearg [d] → argphearg [lu] | several | - | - | -
SI_EX_argphearg[lu]_[luSI] | argphearg [lu] → argphearg [luSI] | several | - | - | -
SI_EX_argphearg[luSI]_[luLI] | argphearg [luSI] → argphearg [luLI] | several | - | - | -
LI_EX_argphearg[luLI]_[fe] | argphearg [luLI] → argphearg [fe] | several | - | - | -
GI_EX_argpromet[lu]_[d] | argpromet [d] → argpromet [lu] | several | - | - | -
SI_EX_argpromet[lu]_[luSI] | argpromet [lu] → argpromet [luSI] | several | - | - | -
SI_EX_argpromet[luSI]_[luLI] | argpromet [luSI] → argpromet [luLI] | several | - | - | -
LI_EX_argpromet[luLI]_[fe] | argpromet [luLI] → argpromet [fe] | several | - | - | -
GI_EX_argprothr[lu]_[d] | argprothr [d] → argprothr [lu] | several | - | - | -
SI_EX_argprothr[lu]_[luSI] | argprothr [lu] → argprothr [luSI] | several | - | - | -
SI_EX_argprothr[luSI]_[luLI] | argprothr [luSI] → argprothr [luLI] | several | - | - | -
LI_EX_argprothr[luLI]_[fe] | argprothr [luLI] → argprothr [fe] | several | - | - | -
GI_EX_argserser[lu]_[d] | argserser [d] → argserser [lu] | several | - | - | -
SI_EX_argserser[lu]_[luSI] | argserser [lu] → argserser [luSI] | several | - | - | -
SI_EX_argserser[luSI]_[luLI] | argserser [luSI] → argserser [luLI] | several | - | - | -
LI_EX_argserser[luLI]_[fe] | argserser [luLI] → argserser [fe] | several | - | - | -
GI_EX_argtyrval[lu]_[d] | Argtyrval [d] → Argtyrval [lu] | several | - | - | -
SI_EX_argtyrval[lu]_[luSI] | Argtyrval [lu] → Argtyrval [luSI] | several | - | - | -
SI_EX_argtyrval[luSI]_[luLI] | Argtyrval [luSI] → Argtyrval [luLI] | several | - | - | -
LI_EX_argtyrval[luLI]_[fe] | Argtyrval [luLI] → Argtyrval [fe] | several | - | - | -
GI_EX_argvalcys[lu]_[d] | argvalcys [d] → argvalcys [lu] | several | - | - | -
SI_EX_argvalcys[lu]_[luSI] | argvalcys [lu] → argvalcys [luSI] | several | - | - | -
SI_EX_argvalcys[luSI]_[luLI] | argvalcys [luSI] → argvalcys [luLI] | several | - | - | -
LI_EX_argvalcys[luLI]_[fe] | argvalcys [luLI] → argvalcys [fe] | several | - | - | -
GI_EX_argvaltrp[lu]_[d] | argvaltrp [d] → argvaltrp [lu] | several | - | - | -
SI_EX_argvaltrp[lu]_[luSI] | argvaltrp [lu] → argvaltrp [luSI] | several | - | - | -
SI_EX_argvaltrp[luSI]_[luLI] | argvaltrp [luSI] → argvaltrp [luLI] | several | - | - | -
LI_EX_argvaltrp[luLI]_[fe] | argvaltrp [luLI] → argvaltrp [fe] | several | - | - | -
GI_EX_asnasnarg[lu]_[d] | asnasnarg [d] → asnasnarg [lu] | several | - | - | -
SI_EX_asnasnarg[lu]_[luSI] | asnasnarg [lu] → asnasnarg [luSI] | several | - | - | -
SI_EX_asnasnarg[luSI]_[luLI] | asnasnarg [luSI] → asnasnarg [luLI] | several | - | - | -
LI_EX_asnasnarg[luLI]_[fe] | asnasnarg [luLI] → asnasnarg [fe] | several | - | - | -
GI_EX_asncyscys[lu]_[d] | asncyscys [d] → asncyscys [lu] | several | - | - | -
SI_EX_asncyscys[lu]_[luSI] | asncyscys [lu] → asncyscys [luSI] | several | - | - | -
SI_EX_asncyscys[luSI]_[luLI] | asncyscys [luSI] → asncyscys [luLI] | several | - | - | -
LI_EX_asncyscys[luLI]_[fe] | asncyscys [luLI] → asncyscys [fe] | several | - | - | -
GI_EX_asnmetpro[lu]_[d] | asnmetpro [d] → asnmetpro [lu] | several | - | - | -
SI_EX_asnmetpro[lu]_[luSI] | asnmetpro [lu] → asnmetpro [luSI] | several | - | - | -
SI_EX_asnmetpro[luSI]_[luLI] | asnmetpro [luSI] → asnmetpro [luLI] | several | - | - | -
LI_EX_asnmetpro[luLI]_[fe] | asnmetpro [luLI] → asnmetpro [fe] | several | - | - | -
GI_EX_asnpheasp[lu]_[d] | asnpheasp [d] → asnpheasp [lu] | several | - | - | -
SI_EX_asnpheasp[lu]_[luSI] | asnpheasp [lu] → asnpheasp [luSI] | several | - | - | -
SI_EX_asnpheasp[luSI]_[luLI] | asnpheasp [luSI] → asnpheasp [luLI] | several | - | - | -
LI_EX_asnpheasp[luLI]_[fe] | asnpheasp [luLI] → asnpheasp [fe] | several | - | - | -
GI_EX_asnphecys[lu]_[d] | asnphecys [d] → asnphecys [lu] | several | - | - | -
SI_EX_asnphecys[lu]_[luSI] | asnphecys [lu] → asnphecys [luSI] | several | - | - | -
SI_EX_asnphecys[luSI]_[luLI] | asnphecys [luSI] → asnphecys [luLI] | several | - | - | -
LI_EX_asnphecys[luLI]_[fe] | asnphecys [luLI] → asnphecys [fe] | several | - | - | -
GI_EX_asntyrgly[lu]_[d] | asntyrgly [d] → asntyrgly [lu] | several | - | - | -
SI_EX_asntyrgly[lu]_[luSI] | asntyrgly [lu] → asntyrgly [luSI] | several | - | - | -
SI_EX_asntyrgly[luSI]_[luLI] | asntyrgly [luSI] → asntyrgly [luLI] | several | - | - | -
LI_EX_asntyrgly[luLI]_[fe] | asntyrgly [luLI] → asntyrgly [fe] | several | - | - | -
GI_EX_asntyrphe[lu]_[d] | asntyrphe [d] → asntyrphe [lu] | several | - | - | -
SI_EX_asntyrphe[lu]_[luSI] | asntyrphe [lu] → asntyrphe [luSI] | several | - | - | -
SI_EX_asntyrphe[luSI]_[luLI] | asntyrphe [luSI] → asntyrphe [luLI] | several | - | - | -
LI_EX_asntyrphe[luLI]_[fe] | asntyrphe [luLI] → asntyrphe [fe] | several | - | - | -
GI_EX_asntyrthr[lu]_[d] | asntyrthr [d] → asntyrthr [lu] | several | - | - | -
SI_EX_asntyrthr[lu]_[luSI] | asntyrthr [lu] → asntyrthr [luSI] | several | - | - | -
SI_EX_asntyrthr[luSI]_[luLI] | asntyrthr [luSI] → asntyrthr [luLI] | several | - | - | -
LI_EX_asntyrthr[luLI]_[fe] | asntyrthr [luLI] → asntyrthr [fe] | several | - | - | -
GI_EX_aspalaarg[lu]_[d] | aspalaarg [d] → aspalaarg [lu] | several | - | - | -
SI_EX_aspalaarg[lu]_[luSI] | aspalaarg [lu] → aspalaarg [luSI] | several | - | - | -
SI_EX_aspalaarg[luSI]_[luLI] | aspalaarg [luSI] → aspalaarg [luLI] | several | - | - | -
LI_EX_aspalaarg[luLI]_[fe] | aspalaarg [luLI] → aspalaarg [fe] | several | - | - | -
GI_EX_aspasnglu[lu]_[d] | aspasnglu [d] → aspasnglu [lu] | several | - | - | -
SI_EX_aspasnglu[lu]_[luSI] | aspasnglu [lu] → aspasnglu [luSI] | several | - | - | -
SI_EX_aspasnglu[luSI]_[luLI] | aspasnglu [luSI] → aspasnglu [luLI] | several | - | - | -
LI_EX_aspasnglu[luLI]_[fe] | aspasnglu [luLI] → aspasnglu [fe] | several | - | - | -
GI_EX_aspglu[lu]_[d] | aspglu [d] → aspglu [lu] | several | - | - | -
SI_EX_aspglu[lu]_[luSI] | aspglu [lu] → aspglu [luSI] | several | - | - | -
SI_EX_aspglu[luSI]_[luLI] | aspglu [luSI] → aspglu [luLI] | several | - | - | -
LI_EX_aspglu[luLI]_[fe] | aspglu [luLI] → aspglu [fe] | several | - | - | -
GI_EX_aspglupro[lu]_[d] | aspglupro [d] → aspglupro [lu] | several | - | - | -
SI_EX_aspglupro[lu]_[luSI] | aspglupro [lu] → aspglupro [luSI] | several | - | - | -
SI_EX_aspglupro[luSI]_[luLI] | aspglupro [luSI] → aspglupro [luLI] | several | - | - | -
LI_EX_aspglupro[luLI]_[fe] | aspglupro [luLI] → aspglupro [fe] | several | - | - | -
GI_EX_aspglutrp[lu]_[d] | aspglutrp [d] → aspglutrp [lu] | several | - | - | -
SI_EX_aspglutrp[lu]_[luSI] | aspglutrp [lu] → aspglutrp [luSI] | several | - | - | -
SI_EX_aspglutrp[luSI]_[luLI] | aspglutrp [luSI] → aspglutrp [luLI] | several | - | - | -
LI_EX_aspglutrp[luLI]_[fe] | aspglutrp [luLI] → aspglutrp [fe] | several | - | - | -
GI_EX_asphiscys[lu]_[d] | asphiscys [d] → asphiscys [lu] | several | - | - | -
SI_EX_asphiscys[lu]_[luSI] | asphiscys [lu] → asphiscys [luSI] | several | - | - | -
SI_EX_asphiscys[luSI]_[luLI] | asphiscys [luSI] → asphiscys [luLI] | several | - | - | -
LI_EX_asphiscys[luLI]_[fe] | asphiscys [luLI] → asphiscys [fe] | several | - | - | -
GI_EX_asphispro[lu]_[d] | asphispro [d] → asphispro [lu] | several | - | - | -
SI_EX_asphispro[lu]_[luSI] | asphispro [lu] → asphispro [luSI] | several | - | - | -
SI_EX_asphispro[luSI]_[luLI] | asphispro [luSI] → asphispro [luLI] | several | - | - | -
LI_EX_asphispro[luLI]_[fe] | asphispro [luLI] → asphispro [fe] | several | - | - | -
GI_EX_asplysglu[lu]_[d] | asplysglu [d] → asplysglu [lu] | several | - | - | -
SI_EX_asplysglu[lu]_[luSI] | asplysglu [lu] → asplysglu [luSI] | several | - | - | -
SI_EX_asplysglu[luSI]_[luLI] | asplysglu [luSI] → asplysglu [luLI] | several | - | - | -
LI_EX_asplysglu[luLI]_[fe] | asplysglu [luLI] → asplysglu [fe] | several | - | - | -
GI_EX_asplyshis[lu]_[d] | asplyshis [d] → asplyshis [lu] | several | - | - | -
SI_EX_asplyshis[lu]_[luSI] | asplyshis [lu] → asplyshis [luSI] | several | - | - | -
SI_EX_asplyshis[luSI]_[luLI] | asplyshis [luSI] → asplyshis [luLI] | several | - | - | -
LI_EX_asplyshis[luLI]_[fe] | asplyshis [luLI] → asplyshis [fe] | several | - | - | -
GI_EX_aspmetasp[lu]_[d] | aspmetasp [d] → aspmetasp [lu] | several | - | - | -
SI_EX_aspmetasp[lu]_[luSI] | aspmetasp [lu] → aspmetasp [luSI] | several | - | - | -
SI_EX_aspmetasp[luSI]_[luLI] | aspmetasp [luSI] → aspmetasp [luLI] | several | - | - | -
LI_EX_aspmetasp[luLI]_[fe] | aspmetasp [luLI] → aspmetasp [fe] | several | - | - | -
GI_EX_aspprolys[lu]_[d] | aspprolys [d] → aspprolys [lu] | several | - | - | -
SI_EX_aspprolys[lu]_[luSI] | aspprolys [lu] → aspprolys [luSI] | several | - | - | -
SI_EX_aspprolys[luSI]_[luLI] | aspprolys [luSI] → aspprolys [luLI] | several | - | - | -
LI_EX_aspprolys[luLI]_[fe] | aspprolys [luLI] → aspprolys [fe] | several | - | - | -
GI_EX_aspvalasn[lu]_[d] | aspvalasn [d] → aspvalasn [lu] | several | - | - | -
SI_EX_aspvalasn[lu]_[luSI] | aspvalasn [lu] → aspvalasn [luSI] | several | - | - | -
SI_EX_aspvalasn[luSI]_[luLI] | aspvalasn [luSI] → aspvalasn [luLI] | several | - | - | -
LI_EX_aspvalasn[luLI]_[fe] | aspvalasn [luLI] → aspvalasn [fe] | several | - | - | -
GI_EX_cysasnmet[lu]_[d] | cysasnmet [d] → cysasnmet [lu] | several | - | - | -
SI_EX_cysasnmet[lu]_[luSI] | cysasnmet [lu] → cysasnmet [luSI] | several | - | - | -
SI_EX_cysasnmet[luSI]_[luLI] | cysasnmet [luSI] → cysasnmet [luLI] | several | - | - | -
LI_EX_cysasnmet[luLI]_[fe] | cysasnmet [luLI] → cysasnmet [fe] | several | - | - | -
GI_EX_cysaspphe[lu]_[d] | cysaspphe [d] → cysaspphe [lu] | several | - | - | -
SI_EX_cysaspphe[lu]_[luSI] | cysaspphe [lu] → cysaspphe [luSI] | several | - | - | -
SI_EX_cysaspphe[luSI]_[luLI] | cysaspphe [luSI] → cysaspphe [luLI] | several | - | - | -
LI_EX_cysaspphe[luLI]_[fe] | cysaspphe [luLI] → cysaspphe [fe] | several | - | - | -
GI_EX_cyscys[lu]_[d] | cyscys [d] → cyscys [lu] | several | - | - | -
SI_EX_cyscys[lu]_[luSI] | cyscys [lu] → cyscys [luSI] | several | - | - | -
SI_EX_cyscys[luSI]_[luLI] | cyscys [luSI] → cyscys [luLI] | several | - | - | -
LI_EX_cyscys[luLI]_[fe] | cyscys [luLI] → cyscys [fe] | several | - | - | -
GI_EX_cysglnmet[lu]_[d] | cysglnmet [d] → cysglnmet [lu] | several | - | - | -
SI_EX_cysglnmet[lu]_[luSI] | cysglnmet [lu] → cysglnmet [luSI] | several | - | - | -
SI_EX_cysglnmet[luSI]_[luLI] | cysglnmet [luSI] → cysglnmet [luLI] | several | - | - | -
LI_EX_cysglnmet[luLI]_[fe] | cysglnmet [luLI] → cysglnmet [fe] | several | - | - | -
GI_EX_cysgluhis[lu]_[d] | cysgluhis [d] → cysgluhis [lu] | several | - | - | -
SI_EX_cysgluhis[lu]_[luSI] | cysgluhis [lu] → cysgluhis [luSI] | several | - | - | -
SI_EX_cysgluhis[luSI]_[luLI] | cysgluhis [luSI] → cysgluhis [luLI] | several | - | - | -
LI_EX_cysgluhis[luLI]_[fe] | cysgluhis [luLI] → cysgluhis [fe] | several | - | - | -
GI_EX_cysglutrp[lu]_[d] | cysglutrp [d] → cysglutrp [lu] | several | - | - | -
SI_EX_cysglutrp[lu]_[luSI] | cysglutrp [lu] → cysglutrp [luSI] | several | - | - | -
SI_EX_cysglutrp[luSI]_[luLI] | cysglutrp [luSI] → cysglutrp [luLI] | several | - | - | -
LI_EX_cysglutrp[luLI]_[fe] | cysglutrp [luLI] → cysglutrp [fe] | several | - | - | -
GI_EX_cysleuthr[lu]_[d] | cysleuthr [d] → cysleuthr [lu] | several | - | - | -
SI_EX_cysleuthr[lu]_[luSI] | cysleuthr [lu] → cysleuthr [luSI] | several | - | - | -
SI_EX_cysleuthr[luSI]_[luLI] | cysleuthr [luSI] → cysleuthr [luLI] | several | - | - | -
LI_EX_cysleuthr[luLI]_[fe] | cysleuthr [luLI] → cysleuthr [fe] | several | - | - | -
GI_EX_cyssermet[lu]_[d] | cyssermet [d] → cyssermet [lu] | several | - | - | -
SI_EX_cyssermet[lu]_[luSI] | cyssermet [lu] → cyssermet [luSI] | several | - | - | -
SI_EX_cyssermet[luSI]_[luLI] | cyssermet [luSI] → cyssermet [luLI] | several | - | - | -
LI_EX_cyssermet[luLI]_[fe] | cyssermet [luLI] → cyssermet [fe] | several | - | - | -
GI_EX_cystyrasn[lu]_[d] | cystyrasn [d] → cystyrasn [lu] | several | - | - | -
SI_EX_cystyrasn[lu]_[luSI] | cystyrasn [lu] → cystyrasn [luSI] | several | - | - | -
SI_EX_cystyrasn[luSI]_[luLI] | cystyrasn [luSI] → cystyrasn [luLI] | several | - | - | -
LI_EX_cystyrasn[luLI]_[fe] | cystyrasn [luLI] → cystyrasn [fe] | several | - | - | -
GI_EX_glnasngln[lu]_[d] | glnasngln [d] → glnasngln [lu] | several | - | - | -
SI_EX_glnasngln[lu]_[luSI] | glnasngln [lu] → glnasngln [luSI] | several | - | - | -
SI_EX_glnasngln[luSI]_[luLI] | glnasngln [luSI] → glnasngln [luLI] | several | - | - | -
LI_EX_glnasngln[luLI]_[fe] | glnasngln [luLI] → glnasngln [fe] | several | - | - | -
GI_EX_glnhishis[lu]_[d] | glnhishis [d] → glnhishis [lu] | several | - | - | -
SI_EX_glnhishis[lu]_[luSI] | glnhishis [lu] → glnhishis [luSI] | several | - | - | -
SI_EX_glnhishis[luSI]_[luLI] | glnhishis [luSI] → glnhishis [luLI] | several | - | - | -
LI_EX_glnhishis[luLI]_[fe] | glnhishis [luLI] → glnhishis [fe] | several | - | - | -
GI_EX_glnhislys[lu]_[d] | glnhislys [d] → glnhislys [lu] | several | - | - | -
SI_EX_glnhislys[lu]_[luSI] | glnhislys [lu] → glnhislys [luSI] | several | - | - | -
SI_EX_glnhislys[luSI]_[luLI] | glnhislys [luSI] → glnhislys [luLI] | several | - | - | -
LI_EX_glnhislys[luLI]_[fe] | glnhislys [luLI] → glnhislys [fe] | several | - | - | -
GI_EX_glnlyslys[lu]_[d] | glnlyslys [d] → glnlyslys [lu] | several | - | - | -
SI_EX_glnlyslys[lu]_[luSI] | glnlyslys [lu] → glnlyslys [luSI] | several | - | - | -
SI_EX_glnlyslys[luSI]_[luLI] | glnlyslys [luSI] → glnlyslys [luLI] | several | - | - | -
LI_EX_glnlyslys[luLI]_[fe] | glnlyslys [luLI] → glnlyslys [fe] | several | - | - | -
GI_EX_glnlystrp[lu]_[d] | glnlystrp [d] → glnlystrp [lu] | several | - | - | -
SI_EX_glnlystrp[lu]_[luSI] | glnlystrp [lu] → glnlystrp [luSI] | several | - | - | -
SI_EX_glnlystrp[luSI]_[luLI] | glnlystrp [luSI] → glnlystrp [luLI] | several | - | - | -
LI_EX_glnlystrp[luLI]_[fe] | glnlystrp [luLI] → glnlystrp [fe] | several | - | - | -
GI_EX_glnproglu[lu]_[d] | glnproglu [d] → glnproglu [lu] | several | - | - | -
SI_EX_glnproglu[lu]_[luSI] | glnproglu [lu] → glnproglu [luSI] | several | - | - | -
SI_EX_glnproglu[luSI]_[luLI] | glnproglu [luSI] → glnproglu [luLI] | several | - | - | -
LI_EX_glnproglu[luLI]_[fe] | glnproglu [luLI] → glnproglu [fe] | several | - | - | -
GI_EX_glntrpglu[lu]_[d] | glntrpglu [d] → glntrpglu [lu] | several | - | - | -
SI_EX_glntrpglu[lu]_[luSI] | glntrpglu [lu] → glntrpglu [luSI] | several | - | - | -
SI_EX_glntrpglu[luSI]_[luLI] | glntrpglu [luSI] → glntrpglu [luLI] | several | - | - | -
LI_EX_glntrpglu[luLI]_[fe] | glntrpglu [luLI] → glntrpglu [fe] | several | - | - | -
GI_EX_glntyrleu[lu]_[d] | glntyrleu [d] → glntyrleu [lu] | several | - | - | -
SI_EX_glntyrleu[lu]_[luSI] | glntyrleu [lu] → glntyrleu [luSI] | several | - | - | -
SI_EX_glntyrleu[luSI]_[luLI] | glntyrleu [luSI] → glntyrleu [luLI] | several | - | - | -
LI_EX_glntyrleu[luLI]_[fe] | glntyrleu [luLI] → glntyrleu [fe] | several | - | - | -
GI_EX_gluargleu[lu]_[d] | gluargleu [d] → gluargleu [lu] | several | - | - | -
SI_EX_gluargleu[lu]_[luSI] | gluargleu [lu] → gluargleu [luSI] | several | - | - | -
SI_EX_gluargleu[luSI]_[luLI] | gluargleu [luSI] → gluargleu [luLI] | several | - | - | -
LI_EX_gluargleu[luLI]_[fe] | gluargleu [luLI] → gluargleu [fe] | several | - | - | -
GI_EX_gluasnleu[lu]_[d] | gluasnleu [d] → gluasnleu [lu] | several | - | - | -
SI_EX_gluasnleu[lu]_[luSI] | gluasnleu [lu] → gluasnleu [luSI] | several | - | - | -
SI_EX_gluasnleu[luSI]_[luLI] | gluasnleu [luSI] → gluasnleu [luLI] | several | - | - | -
LI_EX_gluasnleu[luLI]_[fe] | gluasnleu [luLI] → gluasnleu [fe] | several | - | - | -
GI_EX_gluglu[lu]_[d] | gluglu [d] → gluglu [lu] | several | - | - | -
SI_EX_gluglu[lu]_[luSI] | gluglu [lu] → gluglu [luSI] | several | - | - | -
SI_EX_gluglu[luSI]_[luLI] | gluglu [luSI] → gluglu [luLI] | several | - | - | -
LI_EX_gluglu[luLI]_[fe] | gluglu [luLI] → gluglu [fe] | several | - | - | -
GI_EX_gluilelys[lu]_[d] | gluilelys [d] → gluilelys [lu] | several | - | - | -
SI_EX_gluilelys[lu]_[luSI] | gluilelys [lu] → gluilelys [luSI] | several | - | - | -
SI_EX_gluilelys[luSI]_[luLI] | gluilelys [luSI] → gluilelys [luLI] | several | - | - | -
LI_EX_gluilelys[luLI]_[fe] | gluilelys [luLI] → gluilelys [fe] | several | - | - | -
GI_EX_gluleu[lu]_[d] | gluleu [d] → gluleu [lu] | several | - | - | -
SI_EX_gluleu[lu]_[luSI] | gluleu [lu] → gluleu [luSI] | several | - | - | -
SI_EX_gluleu[luSI]_[luLI] | gluleu [luSI] → gluleu [luLI] | several | - | - | -
LI_EX_gluleu[luLI]_[fe] | gluleu [luLI] → gluleu [fe] | several | - | - | -
GI_EX_glumet[lu]_[d] | glumet [d] → glumet [lu] | several | - | - | -
SI_EX_glumet[lu]_[luSI] | glumet [lu] → glumet [luSI] | several | - | - | -
SI_EX_glumet[luSI]_[luLI] | glumet [luSI] → glumet [luLI] | several | - | - | -
LI_EX_glumet[luLI]_[fe] | glumet [luLI] → glumet [fe] | several | - | - | -
GI_EX_glumethis[lu]_[d] | glumethis [d] → glumethis [lu] | several | - | - | -
SI_EX_glumethis[lu]_[luSI] | glumethis [lu] → glumethis [luSI] | several | - | - | -
SI_EX_glumethis[luSI]_[luLI] | glumethis [luSI] → glumethis [luLI] | several | - | - | -
LI_EX_glumethis[luLI]_[fe] | glumethis [luLI] → glumethis [fe] | several | - | - | -
GI_EX_gluthr[lu]_[d] | gluthr [d] → gluthr [lu] | several | - | - | -
SI_EX_gluthr[lu]_[luSI] | gluthr [lu] → gluthr [luSI] | several | - | - | -
SI_EX_gluthr[luSI]_[luLI] | gluthr [luSI] → gluthr [luLI] | several | - | - | -
LI_EX_gluthr[luLI]_[fe] | gluthr [luLI] → gluthr [fe] | several | - | - | -
GI_EX_gluthrlys[lu]_[d] | gluthrlys [d] → gluthrlys [lu] | several | - | - | -
SI_EX_gluthrlys[lu]_[luSI] | gluthrlys [lu] → gluthrlys [luSI] | several | - | - | -
SI_EX_gluthrlys[luSI]_[luLI] | gluthrlys [luSI] → gluthrlys [luLI] | several | - | - | -
LI_EX_gluthrlys[luLI]_[fe] | gluthrlys [luLI] → gluthrlys [fe] | several | - | - | -
GI_EX_glutrpala[lu]_[d] | glutrpala [d] → glutrpala [lu] | several | - | - | -
SI_EX_glutrpala[lu]_[luSI] | glutrpala [lu] → glutrpala [luSI] | several | - | - | -
SI_EX_glutrpala[luSI]_[luLI] | glutrpala [luSI] → glutrpala [luLI] | several | - | - | -
LI_EX_glutrpala[luLI]_[fe] | glutrpala [luLI] → glutrpala [fe] | several | - | - | -
GI_EX_glyhisasn[lu]_[d] | glyhisasn [d] → glyhisasn [lu] | several | - | - | -
SI_EX_glyhisasn[lu]_[luSI] | glyhisasn [lu] → glyhisasn [luSI] | several | - | - | -
SI_EX_glyhisasn[luSI]_[luLI] | glyhisasn [luSI] → glyhisasn [luLI] | several | - | - | -
LI_EX_glyhisasn[luLI]_[fe] | glyhisasn [luLI] → glyhisasn [fe] | several | - | - | -
GI_EX_glyhislys[lu]_[d] | glyhislys [d] → glyhislys [lu] | several | - | - | -
SI_EX_glyhislys[lu]_[luSI] | glyhislys [lu] → glyhislys [luSI] | several | - | - | -
SI_EX_glyhislys[luSI]_[luLI] | glyhislys [luSI] → glyhislys [luLI] | several | - | - | -
LI_EX_glyhislys[luLI]_[fe] | glyhislys [luLI] → glyhislys [fe] | several | - | - | -
GI_EX_glylyscys[lu]_[d] | glylyscys [d] → glylyscys [lu] | several | - | - | -
SI_EX_glylyscys[lu]_[luSI] | glylyscys [lu] → glylyscys [luSI] | several | - | - | -
SI_EX_glylyscys[luSI]_[luLI] | glylyscys [luSI] → glylyscys [luLI] | several | - | - | -
LI_EX_glylyscys[luLI]_[fe] | glylyscys [luLI] → glylyscys [fe] | several | - | - | -
GI_EX_glylysphe[lu]_[d] | glylysphe [d] → glylysphe [lu] | several | - | - | -
SI_EX_glylysphe[lu]_[luSI] | glylysphe [lu] → glylysphe [luSI] | several | - | - | -
SI_EX_glylysphe[luSI]_[luLI] | glylysphe [luSI] → glylysphe [luLI] | several | - | - | -
LI_EX_glylysphe[luLI]_[fe] | glylysphe [luLI] → glylysphe [fe] | several | - | - | -
GI_EX_glytyrlys[lu]_[d] | glytyrlys [d] → glytyrlys [lu] | several | - | - | -
SI_EX_glytyrlys[lu]_[luSI] | glytyrlys [lu] → glytyrlys [luSI] | several | - | - | -
SI_EX_glytyrlys[luSI]_[luLI] | glytyrlys [luSI] → glytyrlys [luLI] | several | - | - | -
LI_EX_glytyrlys[luLI]_[fe] | glytyrlys [luLI] → glytyrlys [fe] | several | - | - | -
GI_EX_glyvalhis[lu]_[d] | glyvalhis [d] → glyvalhis [lu] | several | - | - | -
SI_EX_glyvalhis[lu]_[luSI] | glyvalhis [lu] → glyvalhis [luSI] | several | - | - | -
SI_EX_glyvalhis[luSI]_[luLI] | glyvalhis [luSI] → glyvalhis [luLI] | several | - | - | -
LI_EX_glyvalhis[luLI]_[fe] | glyvalhis [luLI] → glyvalhis [fe] | several | - | - | -
GI_EX_hisargcys[lu]_[d] | hisargcys [d] → hisargcys [lu] | several | - | - | -
SI_EX_hisargcys[lu]_[luSI] | hisargcys [lu] → hisargcys [luSI] | several | - | - | -
SI_EX_hisargcys[luSI]_[luLI] | hisargcys [luSI] → hisargcys [luLI] | several | - | - | -
LI_EX_hisargcys[luLI]_[fe] | hisargcys [luLI] → hisargcys [fe] | several | - | - | -
GI_EX_hisargser[lu]_[d] | hisargser [d] → hisargser [lu] | several | - | - | -
SI_EX_hisargser[lu]_[luSI] | hisargser [lu] → hisargser [luSI] | several | - | - | -
SI_EX_hisargser[luSI]_[luLI] | hisargser [luSI] → hisargser [luLI] | several | - | - | -
LI_EX_hisargser[luLI]_[fe] | hisargser [luLI] → hisargser [fe] | several | - | - | -
GI_EX_hisasp[lu]_[d] | hisasp [d] → hisasp [lu] | several | - | - | -
SI_EX_hisasp[lu]_[luSI] | hisasp [lu] → hisasp [luSI] | several | - | - | -
SI_EX_hisasp[luSI]_[luLI] | hisasp [luSI] → hisasp [luLI] | several | - | - | -
LI_EX_hisasp[luLI]_[fe] | hisasp [luLI] → hisasp [fe] | several | - | - | -
GI_EX_hiscyscys[lu]_[d] | hiscyscys [d] → hiscyscys [lu] | several | - | - | -
SI_EX_hiscyscys[lu]_[luSI] | hiscyscys [lu] → hiscyscys [luSI] | several | - | - | -
SI_EX_hiscyscys[luSI]_[luLI] | hiscyscys [luSI] → hiscyscys [luLI] | several | - | - | -
LI_EX_hiscyscys[luLI]_[fe] | hiscyscys [luLI] → hiscyscys [fe] | several | - | - | -
GI_EX_hisglnala[lu]_[d] | hisglnala [d] → hisglnala [lu] | several | - | - | -
SI_EX_hisglnala[lu]_[luSI] | hisglnala [lu] → hisglnala [luSI] | several | - | - | -
SI_EX_hisglnala[luSI]_[luLI] | hisglnala [luSI] → hisglnala [luLI] | several | - | - | -
LI_EX_hisglnala[luLI]_[fe] | hisglnala [luLI] → hisglnala [fe] | several | - | - | -
GI_EX_hisglu[lu]_[d] | hisglu [d] → hisglu [lu] | several | - | - | -
SI_EX_hisglu[lu]_[luSI] | hisglu [lu] → hisglu [luSI] | several | - | - | -
SI_EX_hisglu[luSI]_[luLI] | hisglu [luSI] → hisglu [luLI] | several | - | - | -
LI_EX_hisglu[luLI]_[fe] | hisglu [luLI] → hisglu [fe] | several | - | - | -
GI_EX_hisglugln[lu]_[d] | hisglugln [d] → hisglugln [lu] | several | - | - | -
SI_EX_hisglugln[lu]_[luSI] | hisglugln [lu] → hisglugln [luSI] | several | - | - | -
SI_EX_hisglugln[luSI]_[luLI] | hisglugln [luSI] → hisglugln [luLI] | several | - | - | -
LI_EX_hisglugln[luLI]_[fe] | hisglugln [luLI] → hisglugln [fe] | several | - | - | -
GI_EX_hisglylys[lu]_[d] | hisglylys [d] → hisglylys [lu] | several | - | - | -
SI_EX_hisglylys[lu]_[luSI] | hisglylys [lu] → hisglylys [luSI] | several | - | - | -
SI_EX_hisglylys[luSI]_[luLI] | hisglylys [luSI] → hisglylys [luLI] | several | - | - | -
LI_EX_hisglylys[luLI]_[fe] | hisglylys [luLI] → hisglylys [fe] | several | - | - | -
GI_EX_hishislys[lu]_[d] | hishislys [d] → hishislys [lu] | several | - | - | -
SI_EX_hishislys[lu]_[luSI] | hishislys [lu] → hishislys [luSI] | several | - | - | -
SI_EX_hishislys[luSI]_[luLI] | hishislys [luSI] → hishislys [luLI] | several | - | - | -
LI_EX_hishislys[luLI]_[fe] | hishislys [luLI] → hishislys [fe] | several | - | - | -
GI_EX_hislysala[lu]_[d] | hislysala [d] → hislysala [lu] | several | - | - | -
SI_EX_hislysala[lu]_[luSI] | hislysala [lu] → hislysala [luSI] | several | - | - | -
SI_EX_hislysala[luSI]_[luLI] | hislysala [luSI] → hislysala [luLI] | several | - | - | -
LI_EX_hislysala[luLI]_[fe] | hislysala [luLI] → hislysala [fe] | several | - | - | -
GI_EX_hislysglu[lu]_[d] | hislysglu [d] → hislysglu [lu] | several | - | - | -
SI_EX_hislysglu[lu]_[luSI] | hislysglu [lu] → hislysglu [luSI] | several | - | - | -
SI_EX_hislysglu[luSI]_[luLI] | hislysglu [luSI] → hislysglu [luLI] | several | - | - | -
LI_EX_hislysglu[luLI]_[fe] | hislysglu [luLI] → hislysglu [fe] | several | - | - | -
GI_EX_hislysile[lu]_[d] | hislysile [d] → hislysile [lu] | several | - | - | -
SI_EX_hislysile[lu]_[luSI] | hislysile [lu] → hislysile [luSI] | several | - | - | -
SI_EX_hislysile[luSI]_[luLI] | hislysile [luSI] → hislysile [luLI] | several | - | - | -
LI_EX_hislysile[luLI]_[fe] | hislysile [luLI] → hislysile [fe] | several | - | - | -
GI_EX_hislysthr[lu]_[d] | hislysthr [d] → hislysthr [lu] | several | - | - | -
SI_EX_hislysthr[lu]_[luSI] | hislysthr [lu] → hislysthr [luSI] | several | - | - | -
SI_EX_hislysthr[luSI]_[luLI] | hislysthr [luSI] → hislysthr [luLI] | several | - | - | -
LI_EX_hislysthr[luLI]_[fe] | hislysthr [luLI] → hislysthr [fe] | several | - | - | -
GI_EX_hislysval[lu]_[d] | hislysval [d] → hislysval [lu] | several | - | - | -
SI_EX_hislysval[lu]_[luSI] | hislysval [lu] → hislysval [luSI] | several | - | - | -

Subsystem: Transport